Gut microbiome atlas model msp_0076: Sphingolipid metabolism
Organism: Blautia wexlerae (metagenomic species pangenome msp_0076)
5 reactions.
The model file names no subsystems; reactions are grouped by the subsystem or pathway that their identifiers have in BiGG, VMH, KEGG or MetaCyc, so a group may be only a fragment of its pathway.

1. beta-D-Galactosyl-1,4-beta-D-glucosylceramide galactohydrolase (rxn02409), EC 3.2.1.23
   H2O + LacCer => beta D-Galactose + Glucocerebroside  (cytosol)

2. D-Glucosyl-N-acylsphingosine glucohydrolase (rxn01089), EC 3.2.1.45
   H2O + Glucocerebroside => D-Glucose + Ceramide  (cytosol)

3. Acylneuraminyl hydrolase (rxn02821), EC 3.2.1.18
   H2O + GM4 => Neu5Ac + Cerebroside  (cytosol)

4. beta-D-Galactosyl-1,4-beta-D-glucosylceramide galactohydrolase (rxn11567), EC 3.2.1.23
   H2O + LacCer => Galactose + Glucocerebroside  (cytosol)

5. Digalactosylceramide galactohydrolase (rxn11587), EC 3.2.1.22
   H2O + Digalactosylceramide => Galactose + Cerebroside  (cytosol)